One subsystem of SRR9274745.asm1 (Gibbons-Lab/2021_microbiome_course_data), a genome-scale metabolic model of an organism or community that the file does not name: 16 reactions.
The model file names no subsystems; reactions are grouped by the subsystem or pathway that their identifiers have in BiGG, VMH, KEGG or MetaCyc, so a group may be only a fragment of its pathway.

- 2,5-diketo-D-gluconate [extracellular space] ⇌ 2,5-diketo-D-gluconate [periplasm]. 2 5 diketo D gluconate transport via diffusion  extracellular to periplasm, no gene assigned.
- 2-Dehydro-D-gluconate [extracellular space] ⇌ 2-Dehydro-D-gluconate [periplasm]. Ketogluconate transport via diffusion  extracellular to periplasm, no gene assigned.
- 4-Hydroxybenzoate [extracellular space] ⇌ 4-Hydroxybenzoate [periplasm]. 4-Hydroxybenzoate transport (extracellular), no gene assigned.
- Benzyl alcohol [periplasm] ⇌ Benzyl alcohol [extracellular space]. Benzyl alcohol transport via diffusion (extraorganism to periplasm), no gene assigned.
- Carbon monoxide [extracellular space] ⇌ Carbon monoxide [periplasm]. Co transport via diffusion (extracellular to periplasm), spontaneous (no gene).
- Creatine cytosol [extracellular space] ⇌ Creatine cytosol [periplasm]. Creatine transport via diffusion  extracellular to periplasm, no gene assigned.
- Creatinine [extracellular space] ⇌ Creatinine [periplasm]. Creatinine transport via diffusion  extracellular to periplasm, no gene assigned.
- Fe(III)dicitrate [extracellular space] + H+ [periplasm] → Fe(III)dicitrate [periplasm] + H+ [cytosol]. Ferric-dicitrate transport via ton system (extracellular), no gene assigned.
- Fe-enterobactin [extracellular space] + H+ [periplasm] → Fe-enterobactin [periplasm] + H+ [cytosol]. Fe-enterobactin transport via ton system (extracellular), no gene assigned.
- Bicarbonate [extracellular space] ⇌ Bicarbonate [periplasm]. Bicarbonate transport via diffusion (extracellular to periplasm), no gene assigned.
- Indole 3 acetate [periplasm] ⇌ Indole 3 acetate [extracellular space]. Indole 3 acetate transport  exterior, no gene assigned.
- Maltohexaose [extracellular space] → Maltohexaose [periplasm]. Maltohexaose transport via diffusion (extracellular to periplasm) irreversible, no gene assigned.
- Maltose [extracellular space] → Maltose [periplasm]. MaltoseMaltotriose transport via diffusion (extracellular to periplasm) irreversible, no gene assigned.
- 3 hydroxy 5Z 8Z tetradecedienic acid [periplasm] ⇌ 3 hydroxy 5Z 8Z tetradecedienic acid [extracellular space]. R 3 Hydroxy acid transport diffusion C142  extracellularperiplasm, no gene assigned.
- H+ [periplasm] + Salmochelin-S4-Fe-III [extracellular space] → H+ [cytosol] + Salmochelin-S4-Fe-III [periplasm]. Salmochelin S4 Fe III transport via ton system extracellular, no gene assigned.
- 2 4 6 Trinitrotoluene [extracellular space] → 2 4 6 Trinitrotoluene [periplasm]. Trinitrotoluene transport via diffusion  extracellular to periplasm  irreversible, no gene assigned.

Subsystem: Transport, Outer Membrane